glycolysis V (Pyrococcus) in Ectocarpus
Subsystem of fwgem Ectocarpus sp6 SP, a genome-scale metabolic model of Ectocarpus. It holds 5 reactions and 27 genes.

reaction | equation | compartment | EC | gene rule | PMID
2-Phospho-D-glycerate hydro-lyase | 2-phospho-D-glycerate <=> phosphoenolpyruvate + H2O | cytosol | - | (Ecto_sp6_S_contig3_9117_1) or (Ecto_sp6_S_contig13_2699_1) or (Ecto_sp6_S_contig157_4334_1 and Ecto_sp6_S_contig237_7324_1) | -
ATP:pyruvate O2-phosphotransferase | H+ + phosphoenolpyruvate + ADP => pyruvate + ATP | cytosol | - | (Ecto_sp6_S_contig33_9892_1) or (Ecto_sp6_S_contig22_6929_1) or (Ecto_sp6_S_contig12_2033_1) or (Ecto_sp6_S_contig13_2702_1) | -
1,6-Diphosphofructose aldolase | β-D-fructofuranose 1,6-bisphosphate <=> D-glyceraldehyde 3-phosphate + glycerone phosphate | cytosol | - | (Ecto_sp6_S_contig39_11072_1) or (Ecto_sp6_S_contig64_15276_1) or (Ecto_sp6_S_contig9_18157_1) or (Ecto_sp6_S_contig27_8200_1) or (Ecto_sp6_S_contig23_7218_1) or (Ecto_sp6_S_contig10_429_1) or (Ecto_sp6_S_contig104_961_1) or (Ecto_sp6_S_contig41_11887_1) or (Ecto_sp6_S_contig115_1728_1) | -
D-Glyceraldehyde-3-phosphate ketol-isomerase | D-glyceraldehyde 3-phosphate <=> glycerone phosphate | cytosol | - | (Ecto_sp6_S_contig413_12010_1 and Ecto_sp6_S_contig5_13169_1) or (Ecto_sp6_S_contig43_12181_1) or (Ecto_sp6_S_contig71_16279_1) or (Ecto_sp6_S_contig5_13169_1) or (Ecto_sp6_S_contig413_12010_1) | -
beta-D-Glucose 6-phosphate ketol-isomerase | α-D-glucose 6-phosphate <=> β-D-fructofuranose 6-phosphate | cytosol | - | (Ecto_sp6_S_contig276_8315_1 and Ecto_sp6_S_contig8_16970_1) or (Ecto_sp6_S_contig171_5008_1 and Ecto_sp6_S_contig145_3831_1 and Ecto_sp6_S_contig291_8710_1) or (Ecto_sp6_S_contig145_3831_1 and Ecto_sp6_S_contig291_8710_1) or (Ecto_sp6_S_contig171_5008_1) or (Ecto_sp6_S_contig291_8709_1) | -